One subsystem of 1496.5996.PATRIC.KEGGprot.bhi (csbl/cdifficile_diet_interactions), a genome-scale metabolic model of an organism or community that the file does not name: 4 reactions and 4 genes.
The model file names no subsystems; reactions are grouped by the subsystem or pathway that their identifiers have in BiGG, VMH, KEGG or MetaCyc, so a group may be only a fragment of its pathway.
The model names genes by KEGG entries, such as cdf:CD630_26780. These are probably homologs, not this organism's own genes.

reaction | equation | compartment | EC | gene rule | PMID
Butanoyl-CoA:acetoacetate CoA-transferase | Butyryl-CoA + Acetoacetate ⇌ Butyrate + Acetoacetyl-CoA | cytosol | 2.8.3.9 | cdf:CD630_26780 or cdc:CD196_2518 | -
L-Lysine 2,3-aminomutase | L-Lysine ⇌ L-beta-Lysine | cytosol | 5.4.3.2 | tli:Tlie_1391 | -
2,5-Diaminohexanoate:NAD+ oxidoreductase (deaminating) | 2,5-Diaminohexanoate + H2O + NAD ⇌ 2-Amino-5-oxohexanoate + NADH + NH3 + H+ | cytosol | 1.4.1.12 | cdf:CD630_04420 | -
2,5-Diaminohexanoate:NADP+ oxidoreductase (deaminating) | H2O + NADP + 2,5-Diaminohexanoate ⇌ NADPH + NH3 + H+ + 2-Amino-5-oxohexanoate | cytosol | 1.4.1.12 | cdf:CD630_04420 | -

Genes: cdf:CD630_26780, cdc:CD196_2518, tli:Tlie_1391, cdf:CD630_04420

Subsystem: Lysine degradation